A KEGG organism pathway
Organism: Mycobacterium tuberculosis variant bovis BCG Pasteur 1173P2 (Prokaryotes > Bacteria > Actinomycetota > Mycobacterium) (part 8 of 8)
Derived from the reference map by orthology, which does not show that the pathway is active here.

Further reactions:
- sn-Glycerol 3-phosphate <=> Glycerone phosphate. sn-Glycerol 3-phosphate + NAD+ <=> Glycerone phosphate + NADH + H+ (R00842, EC 1.1.1.94). Catalysed by glycerol-3-phosphate dehydrogenase (NAD(P)+): gpdA1 (BCG_0609c), gpdA2 (BCG_3003c).
- sn-Glycerol 3-phosphate <=> Glycerone phosphate. sn-Glycerol 3-phosphate + NADP+ <=> Glycerone phosphate + NADPH + H+ (R00844, EC 1.1.1.94). Catalysed by glycerol-3-phosphate dehydrogenase (NAD(P)+): gpdA1, gpdA2.
- sn-Glycerol 3-phosphate <=> Glycerol. ATP + Glycerol <=> ADP + sn-Glycerol 3-phosphate (R00847, EC 2.7.1.30). Catalysed by glycerol kinase: glpK (BCG_3755c).
- sn-Glycerol 3-phosphate <=> Glycerone phosphate. sn-Glycerol 3-phosphate + FAD <=> Glycerone phosphate + FADH2 (R00848, EC 1.1.5.3). Catalysed by glycerol-3-phosphate dehydrogenase: glpD1 (BCG_2267c), glpD2_1 (BCG_3331c), glpD2_2 (BCG_3367c).
- Acylglycerone phosphate <=> O-Alkylglycerone phosphate. Acylglycerone phosphate + Long-chain alcohol <=> O-Alkylglycerone phosphate + Long-chain acid anion (R04311, EC 2.5.1.26). Catalysed by alkyldihydroxyacetonephosphate synthase: BCG_2269, agpS (BCG_3132c).
- 1,2-Diacyl-sn-glycerol <=> Phosphatidate. ATP + 1,2-Diacyl-sn-glycerol <=> ADP + Phosphatidate (R02240, EC 2.7.1.107). Catalysed by diacylglycerol kinase (ATP): BCG_2270.
- N-Acetyl-D-glucosamine 6-phosphate <=> D-Glucosamine 6-phosphate. N-Acetyl-D-glucosamine 6-phosphate + H2O <=> D-Glucosamine 6-phosphate + Acetate (R02059, EC 3.5.1.25). Catalysed by N-acetylglucosamine-6-phosphate deacetylase: nagA (BCG_3402).
- cis-4-Hydroxy-D-proline <=> 1-Pyrroline-4-hydroxy-2-carboxylate. cis-4-Hydroxy-D-proline + Oxygen <=> 1-Pyrroline-4-hydroxy-2-carboxylate + Hydrogen peroxide (R04221, EC 1.4.3.3). Catalysed by D-amino-acid oxidase: aao.
- CDP-diacylglycerol <=> Phosphatidylglycerophosphate. CDP-diacylglycerol + sn-Glycerol 3-phosphate <=> CMP + Phosphatidylglycerophosphate (R01801, EC 2.7.8.5). Catalysed by CDP-diacylglycerol---glycerol-3-phosphate 3-phosphatidyltransferase: pgsA3 (BCG_2762c).
- CDP-diacylglycerol + Phosphatidylglycerol <=> Cardiolipin. Phosphatidylglycerol + CDP-diacylglycerol <=> Cardiolipin + CMP (R02030, EC 2.7.8.41). Catalysed by cardiolipin synthase (CMP-forming): pgsA2 (BCG_1857).
- D-Glucose 6-phosphate <=> D-Glucose. ATP + D-Glucose <=> ADP + D-Glucose 6-phosphate (R00299, EC 2.7.1.2). Catalysed by glucokinase: BCG_0699.
- D-Glucose 6-phosphate <=> D-Fructose 6-phosphate (R00771, EC 5.3.1.9). Catalysed by glucose-6-phosphate isomerase: pgi.
- D-Glucose 6-phosphate <=> 1D-myo-Inositol 3-phosphate (R07324, EC 5.5.1.4). Catalysed by myo-inositol-1-phosphate synthase: ino1 (BCG_0077c).
- D-Ornithine <=> 5-Amino-2-oxopentanoic acid. D-Ornithine + H2O + Oxygen <=> 5-Amino-2-oxopentanoic acid + Ammonia + Hydrogen peroxide (R02457, EC 1.4.3.3). Catalysed by D-amino-acid oxidase: aao.
- Glutathione <=> Cys-Gly. Glutathione + H2O <=> Cys-Gly + L-Glutamate (R00494, EC 3.4.19.13). Catalysed by gamma-glutamyltranspeptidase / glutathione hydrolase: ggtA (BCG_0825c), ggtB (BCG_2408).
- Cys-Gly <=> Glycine + L-Cysteine. Cys-Gly + H2O <=> L-Cysteine + Glycine (R00899, EC 3.4.11.1, 3.4.11.2). Catalysed by leucyl aminopeptidase: pepB (BCG_2229); aminopeptidase N: pepN (BCG_2487).
- Glutathione <=> (5-L-Glutamyl)-L-amino acid. Glutathione + L-Amino acid <=> Cys-Gly + (5-L-Glutamyl)-L-amino acid (R01262, EC 2.3.2.2). Catalysed by gamma-glutamyltranspeptidase / glutathione hydrolase: ggtA, ggtB.
- R-S-Glutathione <=> R-S-Cysteinylglycine. R-S-Glutathione + H2O <=> R-S-Cysteinylglycine + L-Glutamate (R03916, EC 2.3.2.2). Catalysed by gamma-glutamyltranspeptidase / glutathione hydrolase: ggtA, ggtB.
- R-S-Cysteinylglycine <=> S-Substituted L-cysteine. R-S-Cysteinylglycine + H2O <=> S-Substituted L-cysteine + Glycine (R04951, EC 3.4.11.1, 3.4.11.2). Catalysed by leucyl aminopeptidase: pepB; aminopeptidase N: pepN.
- L-Fuculose 1-phosphate <=> Glycerone phosphate. L-Fuculose 1-phosphate <=> Glycerone phosphate + (S)-Lactaldehyde (R02262, EC 4.1.2.17). Catalysed by L-fuculose-phosphate aldolase: fucA.
- Nitroalkane <=> Nitrite. Ethylnitronate + Oxygen + Reduced FMN <=> Acetaldehyde + Nitrite + FMN + H2O (R00025, EC 1.13.12.16). Catalysed by nitronate monooxygenase: BCG_0051c, BCG_2799c.
- Peptide <=> L-Proline. Peptide + H2O <=> L-Proline + Peptide (R00135, EC 3.4.11.5). Catalysed by proline iminopeptidase: pip (BCG_0892c).
- L-Asparagine <=> L-Aspartate. L-Asparagine + H2O <=> L-Aspartate + Ammonia (R00485, EC 3.5.1.1). Catalysed by L-asparaginase: ansA (BCG_1590c).
- L-Asparagine <=> L-Aspartate. ATP + L-Aspartate + L-Glutamine + H2O <=> AMP + Diphosphate + L-Asparagine + L-Glutamate (R00578, EC 6.3.5.4). Catalysed by asparagine synthase (glutamine-hydrolysing): asnB (BCG_2217).
- ITP <=> IMP. ITP + H2O <=> IMP + Diphosphate (R00720, EC 3.6.1.66). Catalysed by XTP/dITP diphosphohydrolase: BCG_1403; nucleoside triphosphate diphosphatase: BCG_1078.
- ITP <=> IDP. ATP + IDP <=> ADP + ITP (R00722, EC 2.7.4.6). Catalysed by nucleoside-diphosphate kinase: ndkA.
- Ethanol <=> Acetaldehyde. Ethanol + NADP+ <=> Acetaldehyde + NADPH + H+ (R00746, EC 1.1.1.2). Catalysed by alcohol dehydrogenase (NADP+): adhC (BCG_3069).
- Ethanol <=> Acetaldehyde. Ethanol + NAD+ <=> Acetaldehyde + NADH + H+ (R00754, EC 1.1.1.1). Catalysed by alcohol dehydrogenase: adh; S-(hydroxymethyl)glutathione dehydrogenase / alcohol dehydrogenase: adhB; alcohol dehydrogenase, propanol-preferring: adhA.
- D-Ribose <=> D-Ribose 5-phosphate. ATP + D-Ribose <=> ADP + D-Ribose 5-phosphate (R01051, EC 2.7.1.15). Catalysed by ribokinase: rbsK (BCG_2455).
- Butanal <=> Butanoyl-CoA. Butanal + CoA + NAD+ <=> Butanoyl-CoA + NADH + H+ (R01172, EC 1.2.1.10). Catalysed by acetaldehyde dehydrogenase: BCG_3599c.
- O-Acetyl-L-homoserine <=> L-Homocysteine. O-Acetyl-L-homoserine + Hydrogen sulfide <=> L-Homocysteine + Acetate (R01287, EC 2.5.1.49). Catalysed by O-acetylhomoserine (thiol)-lyase: metC.
- Cob(I)alamin <=> Cobamide coenzyme. ATP + Cob(I)alamin <=> Triphosphate + Cobamide coenzyme (R01492, EC 2.5.1.17). Catalysed by cob(I)alamin adenosyltransferase: BCG_1375c; cob(I)alamin adenosyltransferase: cobO.
- Pyridoxal <=> Pyridoxamine. Pyridoxamine + H2O + Oxygen <=> Pyridoxal + Ammonia + Hydrogen peroxide (R01710, EC 1.4.3.5). Catalysed by pyridoxamine 5'-phosphate oxidase: pdxH.
- Pyridoxal <=> Pyridoxine. Pyridoxine + Oxygen <=> Pyridoxal + Hydrogen peroxide (R01711, EC 1.4.3.5). Catalysed by pyridoxamine 5'-phosphate oxidase: pdxH.
- (R)-S-Lactoylglutathione <=> (R)-Lactate. (R)-S-Lactoylglutathione + H2O <=> Glutathione + (R)-Lactate (R01736, EC 3.1.2.6). Catalysed by hydroxyacylglutathione hydrolase: BCG_2604c.
- O-Acetyl-L-homoserine <=> L-Homoserine. Acetyl-CoA + L-Homoserine <=> CoA + O-Acetyl-L-homoserine (R01776, EC 2.3.1.31). Catalysed by homoserine O-acetyltransferase/O-succinyltransferase: metA.
- O-Acetyl-L-homoserine <=> L-Homocysteine. O-Acetyl-L-homoserine + Thiosulfate + Thioredoxin + H+ <=> L-Homocysteine + Sulfite + Thioredoxin disulfide + Acetate (R02026). Catalysed by cystathionine gamma-synthase: metB; O-acetylhomoserine (thiol)-lyase: metC.
- Imidazole-4-acetaldehyde <=> Imidazole-4-acetate. Imidazole-4-acetaldehyde + NAD+ + H2O <=> Imidazole-4-acetate + NADH + H+ (R04065, EC 1.2.1.3). Catalysed by aldehyde dehydrogenase (NAD+): BCG_0183, BCG_0259c, aldA.
- N-Methylhistamine <=> Methylimidazole acetaldehyde. N-Methylhistamine + H2O + Oxygen <=> Methylimidazole acetaldehyde + Ammonia + Hydrogen peroxide (R04674, EC 1.4.3.4). Catalysed by monoamine oxidase: aofH.
- Nicotinamide-beta-riboside <=> Nicotinamide. Nicotinamide-beta-riboside + Orthophosphate <=> Nicotinamide + alpha-D-Ribose 1-phosphate (R02294, EC 2.4.2.1). Catalysed by purine-nucleoside phosphorylase: deoD.
- Nicotinamide D-ribonucleotide <=> NAD+. NAD+ + H2O <=> AMP + Nicotinamide D-ribonucleotide (R00103, EC 3.6.1.22, 3.6.1.9). Catalysed by NAD+ diphosphatase: nudC; nucleoside triphosphate diphosphatase: BCG_1078.
- Nicotinamide D-ribonucleotide <=> NAD+. ATP + Nicotinamide D-ribonucleotide <=> Diphosphate + NAD+ (R00137, EC 2.7.7.1, 2.7.7.18). Catalysed by nicotinate-nucleotide adenylyltransferase: nadD; HTH-type transcriptional regulator, transcriptional repressor of NAD biosynthesis genes: nadR.
- Nicotinamide-beta-riboside <=> Nicotinamide D-ribonucleotide. ATP + Nicotinamide-beta-riboside <=> ADP + Nicotinamide D-ribonucleotide (R02324, EC 2.7.1.22). Catalysed by HTH-type transcriptional regulator, transcriptional repressor of NAD biosynthesis genes: nadR.
- Deoxycytidine <=> Deoxyuridine. Deoxycytidine + H2O <=> Deoxyuridine + Ammonia (R02485, EC 3.5.4.5). Catalysed by cytidine deaminase: cdd.
- Deoxyuridine <=> Uracil. Deoxyuridine + Orthophosphate <=> Uracil + 2-Deoxy-D-ribose 1-phosphate (R02484, EC 2.4.2.4, 2.4.2.1). Catalysed by thymidine phosphorylase: deoA; purine-nucleoside phosphorylase: deoD.
- beta-D-Fructose 6-phosphate <=> alpha-D-Glucose 6-phosphate. alpha-D-Glucose 6-phosphate <=> beta-D-Fructose 6-phosphate (R02740, EC 5.3.1.9). Catalysed by glucose-6-phosphate isomerase: pgi.
- 2-Deoxy-D-ribose 5-phosphate <=> D-Glyceraldehyde 3-phosphate. 2-Deoxy-D-ribose 5-phosphate <=> D-Glyceraldehyde 3-phosphate + Acetaldehyde (R01066, EC 4.1.2.4). Catalysed by deoxyribose-phosphate aldolase: deoC (BCG_0519).
- 2-Deoxy-D-ribose 5-phosphate <=> Deoxyribose. 2-Deoxy-D-ribose 5-phosphate + ADP <=> Deoxyribose + ATP (R02750, EC 2.7.1.15). Catalysed by ribokinase: rbsK.
- 3-Oxoacyl-[acyl-carrier protein] <=> (3R)-3-Hydroxyacyl-[acyl-carrier protein]. (3R)-3-Hydroxyacyl-[acyl-carrier protein] + NADP+ <=> 3-Oxoacyl-[acyl-carrier protein] + NADPH + H+ (R02767, EC 1.1.1.100). Catalysed by 3-oxoacyl-[acyl-carrier protein] reductase: fabG4, fabG2, BCG_3623c.
- UDP-N-acetylmuramoyl-L-alanine <=> UDP-N-acetylmuramoyl-L-alanyl-D-glutamate. ATP + UDP-N-acetylmuramoyl-L-alanine + D-Glutamate <=> ADP + Orthophosphate + UDP-N-acetylmuramoyl-L-alanyl-D-glutamate (R02783, EC 6.3.2.9). Catalysed by UDP-N-acetylmuramoylalanine--D-glutamate ligase: BCG_2172c.
- UDP-N-acetylmuramoyl-L-alanyl-gamma-D-glutamyl-L-lysine <=> UDPMurNAc(oyl-L-Ala-D-gamma-Glu-L-Lys-D-Ala-D-Ala). ATP + UDP-N-acetylmuramoyl-L-alanyl-gamma-D-glutamyl-L-lysine + D-Alanyl-D-alanine <=> ADP + Orthophosphate + UDPMurNAc(oyl-L-Ala-D-gamma-Glu-L-Lys-D-Ala-D-Ala) (R04573, EC 6.3.2.10). Catalysed by UDP-N-acetylmuramoyl-tripeptide--D-alanyl-D-alanine ligase: murF.
- UDPMurNAc(oyl-L-Ala-D-gamma-Glu-L-Lys-D-Ala-D-Ala) <=> MurAc(oyl-L-Ala-D-gamma-Glu-L-Lys-D-Ala-D-Ala)-diphospho-undecaprenol. UDPMurNAc(oyl-L-Ala-D-gamma-Glu-L-Lys-D-Ala-D-Ala) + di-trans,poly-cis-Undecaprenyl phosphate <=> UMP + MurAc(oyl-L-Ala-D-gamma-Glu-L-Lys-D-Ala-D-Ala)-diphospho-undecaprenol (R05629, EC 2.7.8.13). Catalysed by phospho-N-acetylmuramoyl-pentapeptide-transferase: murX.
- MurAc(oyl-L-Ala-D-gamma-Glu-L-Lys-D-Ala-D-Ala)-diphospho-undecaprenol <=> Undecaprenyl-diphospho-N-acetylmuramoyl-(N-acetylglucosamine)-L-alanyl-gamma-D-glutamyl-L-lysyl-D-alanyl-D-alanine. MurAc(oyl-L-Ala-D-gamma-Glu-L-Lys-D-Ala-D-Ala)-diphospho-undecaprenol + UDP-N-acetyl-alpha-D-glucosamine <=> Undecaprenyl-diphospho-N-acetylmuramoyl-(N-acetylglucosamine)-L-alanyl-gamma-D-glutamyl-L-lysyl-D-alanyl-D-alanine + UDP (R05662, EC 2.4.1.227). Catalysed by UDP-N-acetylglucosamine--N-acetylmuramyl-(pentapeptide) pyrophosphoryl-undecaprenol N-acetylglucosamine transferase: murG.
- Undecaprenyl-diphospho-N-acetylmuramoyl-(N-acetylglucosamine)-L-alanyl-gamma-D-glutamyl-L-lysyl-D-alanyl-D-alanine <=> Undecaprenyl-diphospho-N-acetylmuramoyl-(N-acetylglucosamine)-L-alanyl-D-isoglutaminyl-L-lysyl-D-alanyl-D-alanine. ATP + Undecaprenyl-diphospho-N-acetylmuramoyl-(N-acetylglucosamine)-L-alanyl-gamma-D-glutamyl-L-lysyl-D-alanyl-D-alanine + Ammonia <=> ADP + Orthophosphate + Undecaprenyl-diphospho-N-acetylmuramoyl-(N-acetylglucosamine)-L-alanyl-D-isoglutaminyl-L-lysyl-D-alanyl-D-alanine (R05030, EC 6.3.5.13). Catalysed by lipid II isoglutaminyl synthase (glutamine-hydrolysing): cobQ2 (BCG_3773); lipid II isoglutaminyl synthase (glutamine-hydrolysing): BCG_3772.
- XTP <=> Xanthosine 5'-phosphate. XTP + H2O <=> Xanthosine 5'-phosphate + Diphosphate (R02720, EC 3.6.1.66). Catalysed by XTP/dITP diphosphohydrolase: BCG_1403.
- 5-Hydroxyindoleacetaldehyde <=> Serotonin. Serotonin + H2O + Oxygen <=> 5-Hydroxyindoleacetaldehyde + Ammonia + Hydrogen peroxide (R02908, EC 1.4.3.4). Catalysed by monoamine oxidase: aofH.
- Pantetheine <=> Pantetheine 4'-phosphate. ATP + Pantetheine <=> ADP + Pantetheine 4'-phosphate (R02971, EC 2.7.1.33). Catalysed by type I pantothenate kinase: coaA; type III pantothenate kinase: BCG_3664c.
- UDP-N-acetylmuramoyl-L-alanine <=> UDP-N-acetylmuramate. ATP + UDP-N-acetylmuramate + L-Alanine <=> ADP + Orthophosphate + UDP-N-acetylmuramoyl-L-alanine (R03193, EC 6.3.2.8). Catalysed by UDP-N-acetylmuramate--alanine ligase: murC (BCG_2169c).
- O-Acetyl-L-homoserine <=> L-Cystathionine. O-Acetyl-L-homoserine + L-Cysteine <=> L-Cystathionine + Acetate (R03217, EC 2.5.1.48). Catalysed by cystathionine gamma-synthase: metB.
- 4-Trimethylammoniobutanal <=> 4-Trimethylammoniobutanoate. 4-Trimethylammoniobutanal + NAD+ + H2O <=> 4-Trimethylammoniobutanoate + NADH + H+ (R03283, EC 1.2.1.3). Catalysed by aldehyde dehydrogenase (NAD+): BCG_0183, BCG_0259c, aldA.
- 2-Carboxy-2,5-dihydro-5-oxofuran-2-acetate <=> 2-Oxo-2,3-dihydrofuran-5-acetate. 2-Carboxy-2,5-dihydro-5-oxofuran-2-acetate <=> 2-Oxo-2,3-dihydrofuran-5-acetate + CO2 (R03470, EC 4.1.1.44). Catalysed by 4-carboxymuconolactone decarboxylase: BCG_0823.
- Carbamate <=> Carbamoyl phosphate. ATP + Carbamate <=> ADP + Carbamoyl phosphate (R01395, EC 6.3.5.5). Catalysed by carbamoyl-phosphate synthase large subunit: carB; carbamoyl-phosphate synthase small subunit: carA.
- D-Allose 6-phosphate <=> D-Allulose 6-phosphate (R09030, EC 5.3.1.6). Catalysed by ribose 5-phosphate isomerase B: rpiB.
- L-Selenocysteine <=> L-Alanine + Hydrogen selenide. L-Selenocysteine + Reduced acceptor <=> Hydrogen selenide + L-Alanine + Acceptor (R03599, EC 4.4.1.16). Catalysed by cysteine desulfurase / selenocysteine lyase: csd (BCG_1525).
- Aminoacetone <=> Methylglyoxal. Aminoacetone + H2O + Oxygen <=> Methylglyoxal + Ammonia + Hydrogen peroxide (R02529, EC 1.4.3.4). Catalysed by monoamine oxidase: aofH.
- Glutaminyl-tRNA <=> L-Glutamyl-tRNA(Gln). Glutaminyl-tRNA + L-Glutamate + Orthophosphate + ADP <=> L-Glutamyl-tRNA(Gln) + L-Glutamine + ATP + H2O (R03905, EC 6.3.5.7). Catalysed by aspartyl-tRNA(Asn)/glutamyl-tRNA(Gln) amidotransferase subunit A: gatA (BCG_3033c); aspartyl-tRNA(Asn)/glutamyl-tRNA(Gln) amidotransferase subunit B: gatB (BCG_3031c); aspartyl-tRNA(Asn)/glutamyl-tRNA(Gln) amidotransferase subunit C: gatC (BCG_3034c).
- 3-Hydroxyisovaleryl-CoA <=> 3-Methylcrotonyl-CoA. 3-Hydroxyisovaleryl-CoA <=> 3-Methylcrotonyl-CoA + H2O (R04137, EC 4.2.1.17). Catalysed by enoyl-CoA hydratase: echA8, echA12, echA14, echA17; 3-hydroxyacyl-CoA dehydrogenase / enoyl-CoA hydratase / 3-hydroxybutyryl-CoA epimerase: fadB.
- (2S,3S)-3-Hydroxy-2-methylbutanoyl-CoA <=> 2-Methylacetoacetyl-CoA. (2S,3S)-3-Hydroxy-2-methylbutanoyl-CoA + NAD+ <=> 2-Methylacetoacetyl-CoA + NADH + H+ (R04203, EC 1.1.1.35). Catalysed by 3-hydroxyacyl-CoA dehydrogenase / enoyl-CoA hydratase / 3-hydroxybutyryl-CoA epimerase: fadB.
- (2S,3S)-3-Hydroxy-2-methylbutanoyl-CoA <=> 2-Methylbut-2-enoyl-CoA. (2S,3S)-3-Hydroxy-2-methylbutanoyl-CoA <=> 2-Methylbut-2-enoyl-CoA + H2O (R04204, EC 4.2.1.17). Catalysed by enoyl-CoA hydratase: echA8, echA12, echA14, echA17; 3-hydroxyacyl-CoA dehydrogenase / enoyl-CoA hydratase / 3-hydroxybutyryl-CoA epimerase: fadB.
- 2-Methylbut-2-enoyl-CoA <=> (S)-2-Methylbutanoyl-CoA. (S)-2-Methylbutanoyl-CoA + Acceptor <=> 2-Methylbut-2-enoyl-CoA + Reduced acceptor (R03172, EC 1.3.8.5, 1.3.8.7). Catalysed by acyl-CoA dehydrogenase: fadE1, fadE2, fadE4, fadE13, fadE23; short-chain 2-methylacyl-CoA dehydrogenase: fadE19.
- O-1-Alk-1-enyl-2-acyl-sn-glycero-3-phosphoethanolamine <=> 1-Alkenyl-2-acylglycerol. O-1-Alk-1-enyl-2-acyl-sn-glycero-3-phosphoethanolamine + H2O <=> 1-Alkenyl-2-acylglycerol + Ethanolamine phosphate (R07381, EC 3.1.4.3). Catalysed by phospholipase C: plcD.
- Cortolone <=> Tetrahydrocortisone. Cortolone + NAD+ <=> Tetrahydrocortisone + NADH + H+ (R04831, EC 1.1.1.53). Catalysed by 3alpha(or 20beta)-hydroxysteroid dehydrogenase: fabG3 (BCG_2019).
- Cortol <=> Urocortisol. Cortol + NAD+ <=> Urocortisol + NADH + H+ (R04834, EC 1.1.1.53). Catalysed by 3alpha(or 20beta)-hydroxysteroid dehydrogenase: fabG3.
- Pregnanediol <=> Pregnanolone. Pregnanediol + NAD+ <=> Pregnanolone + NADH + H+ (R04847, EC 1.1.1.53). Catalysed by 3alpha(or 20beta)-hydroxysteroid dehydrogenase: fabG3.
- Phenylpropanoate <=> cis-3-(Carboxy-ethyl)-3,5-cyclo-hexadiene-1,2-diol. Phenylpropanoate + Oxygen + NADH + H+ <=> cis-3-(Carboxy-ethyl)-3,5-cyclo-hexadiene-1,2-diol + NAD+ (R06782, EC 1.14.12.19). Catalysed by 3-phenylpropionate/trans-cinnamate dioxygenase ferredoxin reductase component: BCG_1905c.
- 5-Hydroxyindoleacetaldehyde <=> 5-Hydroxyindoleacetate. 5-Hydroxyindoleacetaldehyde + NAD+ + H2O <=> 5-Hydroxyindoleacetate + H+ + NADH (R04903, EC 1.2.1.3). Catalysed by aldehyde dehydrogenase (NAD+): BCG_0183, BCG_0259c, aldA.
- 5-Hydroxykynurenamine <=> 4,6-Dihydroxyquinoline. 5-Hydroxykynurenamine + H2O + Oxygen <=> 4,6-Dihydroxyquinoline + Ammonia + Hydrogen peroxide + H2O (R04908, EC 1.4.3.4). Catalysed by monoamine oxidase: aofH.
- L-Selenocysteine <=> L-Selenocystathionine. O-Phosphorylhomoserine + L-Selenocysteine <=> L-Selenocystathionine + Orthophosphate (R04944, EC 2.5.1.48). Catalysed by cystathionine gamma-synthase: metB.
- L-Selenocystathionine <=> Selenohomocysteine. L-Selenocystathionine + H2O <=> Selenohomocysteine + Ammonia + Pyruvate (R04941, EC 4.4.1.13). Catalysed by cysteine-S-conjugate beta-lyase: BCG_0106, BCG_2310.
- Selenohomocysteine <=> L-Selenomethionine. Selenohomocysteine + 5-Methyltetrahydropteroyltri-L-glutamate <=> L-Selenomethionine + Tetrahydropteroyltri-L-glutamate (R09365, EC 2.1.1.13, 2.1.1.14). Catalysed by 5-methyltetrahydrofolate--homocysteine methyltransferase: metH; 5-methyltetrahydropteroyltriglutamate--homocysteine methyltransferase: metE.
- L-Selenomethionine <=> Selenomethionyl-tRNA(Met). ATP + L-Selenomethionine + tRNA(Met) <=> AMP + Diphosphate + Selenomethionyl-tRNA(Met) (R04773, EC 6.1.1.10). Catalysed by methionyl-tRNA synthetase: metS (BCG_1064c).
- L-Selenocysteine <=> L-Selenocystathionine. O-Succinyl-L-homoserine + L-Selenocysteine <=> L-Selenocystathionine + Succinate (R04946, EC 2.5.1.48). Catalysed by cystathionine gamma-synthase: metB.
- trans-3-Chloroacrylic acid <=> trans-3-Chloroallyl aldehyde. trans-3-Chloroallyl aldehyde + H2O <=> trans-3-Chloroacrylic acid + 2 H+ (R05237, EC 1.2.1.3). Catalysed by aldehyde dehydrogenase (NAD+): BCG_0183, BCG_0259c, aldA.
- trans-3-Chloroallyl aldehyde <=> trans-3-Chloro-2-propene-1-ol. trans-3-Chloro-2-propene-1-ol + NAD+ <=> trans-3-Chloroallyl aldehyde + NADH + H+ (R05233, EC 1.1.1.1). Catalysed by alcohol dehydrogenase: adh; S-(hydroxymethyl)glutathione dehydrogenase / alcohol dehydrogenase: adhB; alcohol dehydrogenase, propanol-preferring: adhA.
- trans-3-Chloro-2-propene-1-ol <=> trans-1,3-Dichloropropene. trans-1,3-Dichloropropene + H2O <=> trans-3-Chloro-2-propene-1-ol + Hydrochloric acid (R05367, EC 3.8.1.5). Catalysed by haloalkane dehalogenase: BCG_1868c, BCG_2312, dhaA (BCG_2602).
- cis-3-Chloroacrylic acid <=> cis-3-Chloroallyl aldehyde. cis-3-Chloroallyl aldehyde + H2O <=> cis-3-Chloroacrylic acid + 2 H+ (R05238, EC 1.2.1.3). Catalysed by aldehyde dehydrogenase (NAD+): BCG_0183, BCG_0259c, aldA.
- cis-3-Chloroallyl aldehyde <=> cis-3-Chloro-2-propene-1-ol. cis-3-Chloro-2-propene-1-ol + NAD+ <=> cis-3-Chloroallyl aldehyde + NADH + H+ (R05234, EC 1.1.1.1). Catalysed by alcohol dehydrogenase: adh; S-(hydroxymethyl)glutathione dehydrogenase / alcohol dehydrogenase: adhB; alcohol dehydrogenase, propanol-preferring: adhA.
- cis-3-Chloro-2-propene-1-ol <=> cis-1,3-Dichloropropene. cis-1,3-Dichloropropene + H2O <=> cis-3-Chloro-2-propene-1-ol + Hydrochloric acid (R05368, EC 3.8.1.5). Catalysed by haloalkane dehalogenase: BCG_1868c, BCG_2312, dhaA.
- Chloroacetic acid <=> Chloroacetaldehyde. Chloroacetaldehyde + NAD+ + H2O <=> Chloroacetic acid + NADH + H+ (R05286, EC 1.2.1.3). Catalysed by aldehyde dehydrogenase (NAD+): BCG_0183, BCG_0259c, aldA.
- 2-Chloroethanol <=> 1,2-Dichloroethane. 1,2-Dichloroethane + H2O <=> 2-Chloroethanol + Hydrochloric acid (R05284, EC 3.8.1.5). Catalysed by haloalkane dehalogenase: BCG_1868c, BCG_2312, dhaA.
- cis-2-Chloro-4-carboxymethylenebut-2-en-1,4-olide <=> 2-Chloromaleylacetate. cis-2-Chloro-4-carboxymethylenebut-2-en-1,4-olide + H2O <=> 2-Chloromaleylacetate (R05511, EC 3.1.1.45). Catalysed by carboxymethylenebutenolidase: BCG_2073, BCG_2782.
- Cobalt-precorrin 3 <=> Cobalt-precorrin 4. Cobalt-precorrin 3 + S-Adenosyl-L-methionine <=> Cobalt-precorrin 4 + S-Adenosyl-L-homocysteine (R05809, EC 2.1.1.131). Catalysed by precorrin-2 C20-methyltransferase / precorrin-3B C17-methyltransferase: cobI.
- 4-Fluoromuconolactone <=> 2-Maleylacetate. 4-Fluoromuconolactone + H2O <=> 2-Maleylacetate + Hydrofluoric acid (R08121, EC 3.1.1.45). Catalysed by carboxymethylenebutenolidase: BCG_2073, BCG_2782.
- Linamarin <=> Acetone cyanohydrin. Linamarin + H2O <=> Acetone cyanohydrin + beta-D-Glucose (R10040, EC 3.2.1.21). Catalysed by beta-glucosidase: bglS.
- Biotin sulfoxide <=> Biotin. Biotin sulfoxide + NADPH + H+ <=> Biotin + NADP+ + H2O (R10127, EC 1.-.-.-). Catalysed by biotin/methionine sulfoxide reductase: bisC (BCG_1503).
- (S)-2-Aminobutanoate <=> 2-Oxobutanoate. (S)-2-Aminobutanoate + 2-Oxoglutarate <=> 2-Oxobutanoate + L-Glutamate (R10991, EC 2.6.1.42). Catalysed by branched-chain amino acid aminotransferase: ilvE.
- (S)-2-Aminobutanoate <=> gamma-L-Glutamyl-L-2-aminobutyrate. ATP + L-Glutamate + (S)-2-Aminobutanoate <=> ADP + Orthophosphate + gamma-L-Glutamyl-L-2-aminobutyrate (R10993, EC 6.3.2.2). Catalysed by glutamate---cysteine ligase: gshA.
- Triacylated phosphatidyl-myo-inositol tetramannoside <=> Triacylated phosphatidyl-myo-inositol pentamannoside. beta-D-Mannosylphosphodecaprenol + Triacylated phosphatidyl-myo-inositol tetramannoside <=> Decaprenol phosphate + Triacylated phosphatidyl-myo-inositol pentamannoside (R11997, EC 2.4.1.-). Catalysed by alpha-1,2-mannosyltransferase: BCG_1220.
- Daidzin <=> Daidzein. Daidzin + H2O <=> Daidzein + beta-D-Glucose (R13051, EC 3.2.1.21). Catalysed by beta-glucosidase: bglS.
- Acyl-[acyl-carrier protein] + Malonyl-[acyl-carrier protein] <=> 3-Oxoacyl-[acyl-carrier protein] + CO2 + Acyl-carrier protein (R02768, EC 2.3.1.179). Catalysed by 3-oxoacyl-[acyl-carrier-protein] synthase II: pks6a.
- 1,3,4,6-Tetrachloro-1,4-cyclohexadiene + H2O <=> 2,4,5-Trichloro-2,5-cyclohexadiene-1-ol + Hydrochloric acid (R05369, EC 3.8.1.5). Catalysed by haloalkane dehalogenase: BCG_1868c, BCG_2312, dhaA.
- 2,4,5-Trichloro-2,5-cyclohexadiene-1-ol + H2O <=> 2,5-Dichloro-2,5-cyclohexadiene-1,4-diol + Hydrochloric acid (R05370, EC 3.8.1.5). Catalysed by haloalkane dehalogenase: BCG_1868c, BCG_2312, dhaA.

Other genes on the map:
- BCG_0812c: Conserved hypothetical protein [K01822; EC 5.3.3.1]
- atpB (BCG_1364): Probable ATP synthase a chain atpB (protein 6) [K02108]
- atpF (BCG_1366): Probable ATP synthase [K02109]
- atpH (BCG_1367): Probable ATP synthase delta chain atpH [K02109, K02113]
- atpE (BCG_1365): probable atp synthase [K02110]
- atpA (BCG_1368): Probable ATP synthase alpha chain atpA [K02111; EC 7.1.2.2, 7.2.2.1]
- atpD (BCG_1370): Probable ATP synthase beta chain atpD [K02112; EC 7.1.2.2, 7.2.2.1]
- atpC (BCG_1371): PRobable ATP synthase epsilon chain atpC [K02114]
- atpG (BCG_1369): Probable ATP synthase gamma chain atpG [K02115]
- ctaD (BCG_3067c): Probable cytochrome [K02274; EC 7.1.1.9]
- ctaC (BCG_2216c): Probable transmembrane cytochrome [K02275; EC 7.1.1.9]
- ctaE (BCG_2209): Probable cytochrome [K02276; EC 7.1.1.9]
- pbpB (BCG_2180c): Probable penicillin-binding membrane protein pbpB [K03587; EC 3.4.16.4]
- ndhA (BCG_0429c): Probable membrane nadh dehydrogenase ndhA [K03885; EC 1.6.5.9]
- BCG_1846c: Probable dehydrogenase [K03885; EC 1.6.5.9]
- ndh (BCG_1890c): Probable NADH dehydrogenase ndh [K03885; EC 1.6.5.9]
- qcrC (BCG_2210): Probable Ubiquinol-cytochrome [K03889; EC 7.1.1.8]
- qcrA (BCG_2211): Probable Rieske iron-sulfur protein QcrA [K03890; EC 7.1.1.8]
- qcrB (BCG_2212): Probable Ubiquinol-cytochrome [K03891; EC 7.1.1.8]
- pbpA (BCG_0046c): Probable penicillin-binding protein pbpA [K05364]
- dacB2 (BCG_2932): probable D-alanyl-D-alanine carboxypeptidase dacB2 [K07258; EC 3.4.16.4]
- dacB1 (BCG_3400): Probable penicillin-binding protein dacB1 [K07258; EC 3.4.16.4]
- BCG_3685c: Conserved hypothetical protein [K07259; EC 3.4.16.4, 3.4.21.-]
- BCG_3854: Probable conserved transmembrane protein [K13686; EC 2.4.2.46]
- BCG_3867c: Probable conserved transmembrane protein [K13687; EC 2.4.2.-]
- BCG_1673c: Conserved hypothetical membrane protein [K14340; EC 2.4.1.-]
- sapM (BCG_3375): Possible acid phosphatase [K21302; EC 3.1.3.64]
- desA3_1 (BCG_3259c): Possible linoleoyl-CoA desaturase [K22769; EC 1.14.19.-]
- desA3_2 (BCG_3352c): Possible linoleoyl-CoA desaturase desA3 [K22769; EC 1.14.19.-]
- BCG_3260c: Hypothetical oxidoreductase [K22770]
- BCG_3353c: Hypothetical oxidoreductase [K22770]
- BCG_2215c: Probable conserved transmembrane protein [K27109; EC 7.1.1.9]
- BCG_3296: Conserved hypothetical protein [K27775]

Name of this pathway: Metabolic pathways - Mycobacterium tuberculosis variant bovis BCG Pasteur 1173P2
KEGG pathway mbb01100

Modules complete in this genome:
- Valine/isoleucine biosynthesis, pyruvate => valine / 2-oxobutanoate => isoleucine (M00019)
- Serine biosynthesis, glycerate-3P => serine (M00020)
- Cysteine biosynthesis, serine => cysteine (M00021)
- GABA (gamma-Aminobutyrate) shunt (M00027)
- Fumarate reductase, prokaryotes (M00150)
- C10-C20 isoprenoid biosynthesis, bacteria (M00364)
- C10-C20 isoprenoid biosynthesis, archaea (M00365)
- Histidine biosynthesis, PRPP => histidine (M00026)
- Ornithine biosynthesis, glutamate => ornithine (M00028)
- De novo purine biosynthesis, PRPP + glutamine => IMP (M00048)
- Adenine ribonucleotide biosynthesis, IMP => ADP,ATP (M00049)
- Guanine ribonucleotide biosynthesis, IMP => GDP,GTP (M00050)
- Pyrimidine ribonucleotide biosynthesis, UMP => UDP/UTP,CDP/CTP (M00052)
- Deoxyribonucleotide biosynthesis, ADP/GDP/CDP/UDP => dATP/dGTP/dCTP/dUTP (M00053)
- beta-Oxidation, acyl-CoA synthesis (M00086)
- NADH:quinone oxidoreductase, prokaryotes (M00144)
- Succinate dehydrogenase, prokaryotes (M00149)
- Citrate cycle, first carbon oxidation, oxaloacetate => 2-oxoglutarate (M00010)
- Citrate cycle, second carbon oxidation, 2-oxoglutarate => oxaloacetate (M00011)
- Glyoxylate cycle (M00012)
- Glycolysis, core module involving three-carbon compounds (M00002)
- Gluconeogenesis, oxaloacetate => fructose-6P (M00003)
- Pentose phosphate pathway (Pentose phosphate cycle) (M00004)
- PRPP biosynthesis, ribose-5P => PRPP (M00005)
- Pentose phosphate pathway, oxidative phase, glucose-6P => ribulose-5P (M00006)
- Glycolysis (Embden-Meyerhof pathway), glucose => pyruvate (M00001)
- NAD biosynthesis, aspartate => quinolinate => NAD (M00115)
- Pantothenate biosynthesis, valine/L-aspartate => pantothenate (M00119)
- Pentose phosphate pathway, non-oxidative phase, fructose-6P => ribose-5P (M00007)
- Citrate cycle (TCA cycle, Krebs cycle) (M00009)
- Proline biosynthesis, glutamate => proline (M00015)
- Lysine biosynthesis, succinyl-DAP pathway, aspartate => lysine (M00016)
- Methionine biosynthesis, aspartate => homoserine => methionine (M00017)
- Threonine biosynthesis, aspartate => homoserine => threonine (M00018)
- Coenzyme A biosynthesis, pantothenate => CoA (M00120)
- Cobalamin biosynthesis, cobyrinate a,c-diamide => cobalamin (M00122)
- Biotin biosynthesis, pimeloyl-ACP/CoA => biotin (M00123)
- C5 isoprenoid biosynthesis, non-mevalonate pathway (M00096)
- Acylglycerol degradation (M00098)
- Propanoyl-CoA metabolism, propanoyl-CoA => succinyl-CoA (M00741)
- Assimilatory sulfate reduction, sulfate => H2S (M00176)
- Cytochrome bc1 complex respiratory unit (M00151)
- Cytochrome c oxidase, prokaryotes (M00155)
- UDP-Glc biosynthesis, Glc => UDP-Glc (M00549)
- Glycine cleavage system (M00621)
- UDP-Gal biosynthesis, Gal => UDP-Gal (M00554)
- Dissimilatory nitrate reduction, nitrate => ammonia (M00530)
- Isoleucine biosynthesis, threonine => 2-oxobutanoate => isoleucine (M00570)
- F-type ATPase, prokaryotes and chloroplasts (M00157)
- Phosphate acetyltransferase-acetate kinase pathway, acetyl-CoA => acetate (M00579)
- Leucine biosynthesis, 2-oxoisovalerate => 2-oxoisocaproate (M00432)
- Fatty acid biosynthesis, initiation (M00082)
- Fatty acid biosynthesis, elongation (M00083)
- Pyruvate oxidation, pyruvate => acetyl-CoA (M00307)
- beta-Oxidation (M00087)
- Phosphatidylethanolamine (PE) biosynthesis, PA => PS => PE (M00093)
- Arginine biosynthesis, ornithine => arginine (M00844)
- Siroheme biosynthesis, glutamyl-tRNA => siroheme (M00846)
- dTDP-L-Rha biosynthesis, Glc-1P => dTDP-L-Rha (M00793)
- Glycogen biosynthesis, glucose-1P => glycogen/starch (M00854)
- Lipoic acid biosynthesis, plants and bacteria, octanoyl-ACP => dihydrolipoyl-E2/H (M00881)
- Pyrimidine deoxyribonucleotide biosynthesis, UDP => dTTP (M00938)
- Proline degradation, proline => glutamate (M00970)
- Proline metabolism (M00972)
- Heme biosynthesis, bacteria, glutamyl-tRNA => coproporphyrin III => heme (M00926)
- UDP-GlcNAc biosynthesis, prokaryotes, Fru-6P => UDP-GlcNAc (M00909)
- Pyridoxal phosphate biosynthesis, R5P + glyceraldehyde-3P + glutamine => pyridoxal-P (M00916)
- UDP-MurNAc biosynthesis, Fru-6P => UDP-MurNAc (M00995)
- Ergothioneine biosynthesis, bacteria, histidine => ergothioneine (M01062)
- Ornithine-ammonia cycle (M00978)
- Galactofuranan biosynthesis, decaprenyl phosphate + UDP-GlcNAc (+ dTDP-Rha/UDP-Galf) => GL-5 (M00888)
- Mycolic acid biosynthesis, meromycolic acid + alpha-carboxyacyl-CoA + trehalose => TMM => TDM/mAGP/GMM (M00887)
- UDP-Galf biosynthesis, UDP-Glc => UDP-Galf (M01004)
- Meromycolic acid biosynthesis, initiation and elongation FAS II (KasA) (M00885)
- Methylcitrate cycle (M00982)
- GDP-Man biosynthesis, Fru-6P => GDP-Man (M01000)
- Meromycolic acid biosynthesis, initiation and elongation FAS II (KasA and KasB) (M00886)

Related pathways:
- Glycolysis / Gluconeogenesis; Citrate cycle (TCA cycle); Pentose phosphate pathway; Pentose and glucuronate interconversions; Fructose and mannose metabolism; Galactose metabolism; Ascorbate and aldarate metabolism; Fatty acid biosynthesis; Fatty acid degradation; Steroid biosynthesis; Secondary bile acid biosynthesis; Ubiquinone and other terpenoid-quinone biosynthesis; Oxidative phosphorylation; Arginine biosynthesis; Purine metabolism; Pyrimidine metabolism; Alanine, aspartate and glutamate metabolism; Glycine, serine and threonine metabolism; Monobactam biosynthesis; Cysteine and methionine metabolism; Valine, leucine and isoleucine degradation; Valine, leucine and isoleucine biosynthesis; Lysine biosynthesis; Lysine degradation; Penicillin and cephalosporin biosynthesis; Arginine and proline metabolism; Carbapenem biosynthesis; Histidine metabolism; Tyrosine metabolism; Phenylalanine metabolism; Chlorocyclohexane and chlorobenzene degradation; Benzoate degradation; Fluorobenzoate degradation; Tryptophan metabolism; Phenylalanine, tyrosine and tryptophan biosynthesis; Novobiocin biosynthesis; beta-Alanine metabolism; Taurine and hypotaurine metabolism; Selenocompound metabolism; Cyanoamino acid metabolism; D-Amino acid metabolism; Glutathione metabolism; Starch and sucrose metabolism; Other types of O-glycan biosynthesis; Mannose type O-glycan biosynthesis; Amino sugar and nucleotide sugar metabolism; Streptomycin biosynthesis; Polyketide sugar unit biosynthesis; Acarbose and validamycin biosynthesis; Lipopolysaccharide biosynthesis; O-Antigen nucleotide sugar biosynthesis; O-Antigen repeat unit biosynthesis; Exopolysaccharide biosynthesis; Peptidoglycan biosynthesis; Teichoic acid biosynthesis; Glycerolipid metabolism; Inositol phosphate metabolism; Glycerophospholipid metabolism; Ether lipid metabolism; Lipoarabinomannan (LAM) biosynthesis; Arabinogalactan biosynthesis - Mycobacterium; alpha-Linolenic acid metabolism; Sphingolipid metabolism; Pyruvate metabolism; Dioxin degradation; Xylene degradation; Toluene degradation; Chloroalkane and chloroalkene degradation; Naphthalene degradation; Aminobenzoate degradation; Glyoxylate and dicarboxylate metabolism; Propanoate metabolism; Styrene degradation; Butanoate metabolism; C5-Branched dibasic acid metabolism; One carbon pool by folate; Methane metabolism; Carbon fixation by Calvin cycle; Other carbon fixation pathways; Thiamine metabolism; Riboflavin metabolism; Vitamin B6 metabolism; Nicotinate and nicotinamide metabolism; Pantothenate and CoA biosynthesis; Biotin metabolism; Lipoic acid metabolism; Folate biosynthesis; Porphyrin metabolism; Terpenoid backbone biosynthesis; Limonene degradation; Carotenoid biosynthesis; Pinene, camphor and geraniol degradation; Nitrogen metabolism; Sulfur metabolism; Caprolactam degradation; Degradation of flavonoids; Drug metabolism - other enzymes; Steroid degradation; Biosynthesis of various plant secondary metabolites; Biosynthesis of unsaturated fatty acids; Biosynthesis of siderophore group nonribosomal peptides
